One subsystem of KBase model GCF_000612685.1, a genome-scale metabolic model of Castellaniella defragrans 65Phen: 4 reactions and 4 genes.
The model file names no subsystems; reactions are grouped by the subsystem or pathway that their identifiers have in BiGG, VMH, KEGG or MetaCyc, so a group may be only a fragment of its pathway.

reaction | equation | compartment | EC | gene rule | PMID
Glycolate oxidase | Glycolate + Ubiquinone-8 <-> Glyoxalate + Ubiquinol-8 | cytosol | - | BN940_RS07160 and BN940_RS07155 and BN940_RS07165 | -
Glycolate oxidase | Glycolate + Menaquinone 8 -> Glyoxalate + Menaquinol 8 | cytosol | - | BN940_RS07160 and BN940_RS07155 and BN940_RS07165 | -
Glycolate oxidase | Glycolate + 2-Demethylmenaquinone 8 -> Glyoxalate + 2-Demethylmenaquinol 8 | cytosol | - | BN940_RS07160 and BN940_RS07155 and BN940_RS07165 | -
Amylomaltase (maltohexaose) | Maltose + Maltohexaose <-> D-Glucose + Maltoheptaose | cytosol | 2.4.1.25 | BN940_RS10840 | -

Subsystem: Alternate Carbon Metabolism